SRR9206296.asm1 (Gibbons-Lab/2021_microbiome_course_data): One carbon pool by folate
Organism: an organism or community that the file does not name
3 reactions and 5 genes.
The model file names no subsystems; reactions are grouped by the subsystem or pathway that their identifiers have in BiGG, VMH, KEGG or MetaCyc, so a group may be only a fragment of its pathway.

reaction | equation | compartment | EC | gene rule | PMID
DHFR2i: Dihydrofolate reductase (NAD+) | 7,8-Dihydrofolate + H+ + NADH => NAD+ + 5,6,7,8-Tetrahydrofolate | cytosol | 1.5.1.3 | k141_2_133 or k141_2_134 | -
GCCb: Glycine cleavage complex | S Aminomethyldihydrolipoylprotein CH6NS2X + 5,6,7,8-Tetrahydrofolate => Dihydrolipolprotein H2S2X + 5,10-Methylenetetrahydrofolate + Ammonium | cytosol | 2.1.2.10 | k141_2_208 or k141_50_324 | -
FGFT_1 | N1-(5-Phospho-D-ribosyl)glycinamide + H2O + 5,10-Methenyltetrahydrofolate => N2-Formyl-N1-(5-phospho-D-ribosyl)glycinamide + 2 H+ + 5,6,7,8-Tetrahydrofolate | cytosol | - | k141_2_16 | -

Genes: k141_2_133, k141_2_134, k141_2_16, k141_2_208, k141_50_324